C_difficile_630 (cumbof/muODE): Calvin-Benson-Bassham cycle
Organism: an organism or community that the file does not name
13 reactions and 10 genes.

1. D-Fructose-1,6-bisphosphate 1-phosphohydrolase, EC 3.1.3.11
   H2O + D-fructose-1,6-bisphosphate -> Phosphate + D-fructose-6-phosphate  (cytosol)
   Genes: NC_009089_1_1223

2. D-fructose-1,6-bisphosphate D-glyceraldehyde-3-phosphate-lyase (glycerone-phosphate-forming), EC 4.1.2.13
   D-fructose-1,6-bisphosphate <-> Glycerone-phosphate + Glyceraldehyde3-phosphate  (cytosol)
   Genes: NC_009089_1_3185 or NC_009089_1_3247 or NC_009089_1_3576 or NC_009089_1_416

3. D-glyceraldehyde-3-phosphate aldose-ketose-isomerase, EC 5.3.1.1
   Glyceraldehyde3-phosphate <-> Glycerone-phosphate  (cytosol)
   Genes: NC_009089_1_3290

4. Sedoheptulose 1,7-bisphosphate D-glyceraldehyde-3-phosphate-lyase, EC 4.1.2.13
   Sedoheptulose 1,7-bisphosphate <-> Glycerone-phosphate + D-Erythrose4-phosphate  (cytosol)
   Genes: NC_009089_1_3185 or NC_009089_1_3247 or NC_009089_1_3576 or NC_009089_1_416

5. D-Fructose 1-phosphate D-glyceraldehyde-3-phosphate-lyase, EC 4.1.2.13
   D-fructose-1-phosphate <-> Glycerone-phosphate + D-Glyceraldehyde  (cytosol)
   Genes: NC_009089_1_3185 or NC_009089_1_3247 or NC_009089_1_3576 or NC_009089_1_416

6. beta-D-fructose-1,6-bisphosphate D-glyceraldehyde-3-phosphate-lyase (glycerone-phosphate-forming), EC 4.1.2.13
   1,6-di-O-phosphonato-beta-D-fructofuranose <-> Glycerone-phosphate + Glyceraldehyde3-phosphate  (cytosol)
   Genes: NC_009089_1_3185 or NC_009089_1_3247 or NC_009089_1_3576 or NC_009089_1_416

7. D-Glyceraldehyde-3-phosphate:NAD+ oxidoreductase(phosphorylating), EC 1.2.1.12
   Phosphate + NAD + Glyceraldehyde3-phosphate <-> H+ + NADH + 1,3-Bisphospho-D-glycerate  (cytosol)
   Genes: NC_009089_1_1830 or NC_009089_1_3292

8. D-Glyceraldehyde-3-phosphate:NADP+ oxidoreductase(phosphorylating), EC 1.2.1.13
   H+ + NADPH + 1,3-Bisphospho-D-glycerate -> Phosphate + NADP + Glyceraldehyde3-phosphate  (cytosol)
   Genes: NC_009089_1_1830 or NC_009089_1_3292

9. ATP:3-phospho-D-glycerate 1-phosphotransferase, EC 2.7.2.3
   ATP + 3-Phosphoglycerate <-> ADP + 1,3-Bisphospho-D-glycerate  (cytosol)
   Genes: NC_009089_1_3291

10. D-Ribulose-5-phosphate 3-epimerase, EC 5.1.3.1
   D-Ribulose5-phosphate <-> D-Xylulose5-phosphate  (cytosol)
   Genes: NC_009089_1_2669

11. beta-D-Fructose 1,6-bisphosphate 1-phosphohydrolase, EC 3.1.3.11
   H2O + 1,6-di-O-phosphonato-beta-D-fructofuranose -> Phosphate + 6-O-phosphonato-beta-D-fructofuranose  (cytosol)
   Genes: NC_009089_1_1223

12. Fructose-bisphosphatase, EC 3.1.3.11
   H2O + 1,6-di-O-phosphonato-beta-D-fructofuranose -> Phosphate + D-fructose-6-phosphate  (cytosol)
   Genes: NC_009089_1_1223

13. Ribulose Phosphate 3 Epimerase, EC 5.1.3.1
   L-ribulose-5-phosphate <-> L-Xylulose 5-phosphate  (cytosol)
   Genes: NC_009089_1_2669

Genes: NC_009089_1_1223, NC_009089_1_3290, NC_009089_1_1830, NC_009089_1_3292, NC_009089_1_3185, NC_009089_1_3247, NC_009089_1_3576, NC_009089_1_416, NC_009089_1_3291, NC_009089_1_2669